Lactobacillus plantarum strain Nizo2757 (Tjmoutinho/Lactobacillus): Vitamin B6 metabolism
Organism: Lactiplantibacillus plantarum
7 reactions and 4 genes.
The model file names no subsystems; reactions are grouped by the subsystem or pathway that their identifiers have in BiGG, VMH, KEGG or MetaCyc, so a group may be only a fragment of its pathway.

- H2O + NAD + D-Erythrose4-phosphate -> NADH + 2 H+ + 4-Phosphoerythronate in the cytosol. D-erythrose 4-phosphate:NAD+ oxidoreductase (EC 1.2.1.72), encoded by 1590_._211_._peg_._1714.
- ATP + Pyridoxal <-> ADP + Pyridoxal phosphate + H+ in the cytosol. ATP:pyridoxal 5'-phosphotransferase (EC 2.7.1.35), encoded by 1590_._211_._peg_._1392.
- H2O + 4-(Phosphonooxy)-threonine -> Phosphate + 4-Hydroxy-L-threonine in the cytosol. O-Phospho-4-hydroxy-L-threonine phospho-lyase (adding water) (EC 4.2.3.1), encoded by 1590_._211_._peg_._1111.
- ATP + Pyridoxol <-> ADP + H+ + Pyridoxine phosphate in the cytosol. ATP:pyridoxine 5'-phosphotransferase (EC 2.7.1.-, 2.7.1.35), encoded by 1590_._211_._peg_._1392.
- ATP + PM <-> ADP + H+ + Pyridoxamine phosphate in the cytosol. ATP:pyridoxal 5'-phosphotransferase (EC 2.7.1.35), encoded by 1590_._211_._peg_._1392.
- 2-Oxoglutarate + 4-(Phosphonooxy)-threonine <-> L-Glutamate + 2-Oxo-3-hydroxy-4-phosphobutanoate in the cytosol. O-Phospho-4-hydroxy-L-threonine:2-oxoglutarate aminotransferase (EC 2.6.1.52), encoded by 1590_._211_._peg_._2215.
- L-Glutamine + Glyceraldehyde3-phosphate + D-Ribulose5-phosphate -> 3 H2O + Phosphate + Pyridoxal phosphate + L-Glutamate + H+ in the cytosol. Pyridoxal 5-phosphate synthase, no gene assigned.

Genes: 1590_._211_._peg_._1714, 1590_._211_._peg_._1392, 1590_._211_._peg_._1111, 1590_._211_._peg_._2215